# Biosynthesis of secondary metabolites - Priestia aryabhattai (part 1 of 2)
KEGG pathway parh01110
Organism: Priestia aryabhattai (Prokaryotes > Bacteria > Bacilli > Priestia)
Derived from the reference map by orthology, which does not show that the pathway is active here.
Only part of this genome's gene assignments is listed here.
Class: Pathway map

Valine/isoleucine biosynthesis, pyruvate => valine / 2-oxobutanoate => isoleucine (module M00019, complete in this genome):
(1) Pyruvate <=> (S)-2-Acetolactate. (S)-2-Acetolactate + CO2 <=> 2 Pyruvate (R00226, EC 2.2.1.6). Catalysed by acetolactate synthase I/II/III large subunit: I5S86_04700, I5S86_06215, I5S86_06925, I5S86_11335; acetolactate synthase I/III small subunit: ilvN (I5S86_04705).
(2) (S)-2-Acetolactate <=> 3-Hydroxy-3-methyl-2-oxobutanoic acid (R05071, EC 1.1.1.86). Catalysed by ketol-acid reductoisomerase: ilvC (I5S86_04710).
(3) 3-Hydroxy-3-methyl-2-oxobutanoic acid <=> (R)-2,3-Dihydroxy-3-methylbutanoate. (R)-2,3-Dihydroxy-3-methylbutanoate + NADP+ <=> 3-Hydroxy-3-methyl-2-oxobutanoic acid + NADPH + H+ (R04440, EC 1.1.1.86). Catalysed by ketol-acid reductoisomerase: ilvC.
* Alternative to steps 2-3: (S)-2-Acetolactate => (R)-2,3-Dihydroxy-3-methylbutanoate. (R)-2,3-Dihydroxy-3-methylbutanoate + NADP+ <=> (S)-2-Acetolactate + NADPH + H+ (R04439, EC 1.1.1.86). Catalysed by ketol-acid reductoisomerase: ilvC.
(4) (R)-2,3-Dihydroxy-3-methylbutanoate <=> 3-Methyl-2-oxobutanoic acid. (R)-2,3-Dihydroxy-3-methylbutanoate <=> 3-Methyl-2-oxobutanoic acid + H2O (R04441, EC 4.2.1.9). Catalysed by dihydroxy-acid dehydratase: ilvD (I5S86_02570).
(5) 3-Methyl-2-oxobutanoic acid <=> L-Valine. Reaction R01214.
(6) New starting compound: 2-Oxobutanoate <=> (S)-2-Aceto-2-hydroxybutanoate. Pyruvate + 2-Oxobutanoate <=> (S)-2-Aceto-2-hydroxybutanoate + CO2 (R08648, EC 2.2.1.6). Catalysed by acetolactate synthase I/II/III large subunit: I5S86_04700, I5S86_06215, I5S86_06925, I5S86_11335; acetolactate synthase I/III small subunit: ilvN.
(7) (S)-2-Aceto-2-hydroxybutanoate <=> (R)-3-Hydroxy-3-methyl-2-oxopentanoate (R05069, EC 1.1.1.86). Catalysed by ketol-acid reductoisomerase: ilvC.
(8) (R)-3-Hydroxy-3-methyl-2-oxopentanoate <=> (R)-2,3-Dihydroxy-3-methylpentanoate. (R)-2,3-Dihydroxy-3-methylpentanoate + NADP+ <=> (R)-3-Hydroxy-3-methyl-2-oxopentanoate + NADPH + H+ (R05068, EC 1.1.1.86). Catalysed by ketol-acid reductoisomerase: ilvC.
(9) (R)-2,3-Dihydroxy-3-methylpentanoate <=> (S)-3-Methyl-2-oxopentanoic acid. (R)-2,3-Dihydroxy-3-methylpentanoate <=> (S)-3-Methyl-2-oxopentanoic acid + H2O (R05070, EC 4.2.1.9). Catalysed by dihydroxy-acid dehydratase: ilvD.
(10) (S)-3-Methyl-2-oxopentanoic acid <=> L-Isoleucine. Reaction R02199.

Histidine biosynthesis, PRPP => histidine (module M00026, complete in this genome):
(1) 5-Phospho-alpha-D-ribose 1-diphosphate <=> 1-(5-Phospho-D-ribosyl)-ATP. 1-(5-Phospho-D-ribosyl)-ATP + Diphosphate <=> ATP + 5-Phospho-alpha-D-ribose 1-diphosphate (R01071, EC 2.4.2.17). Catalysed by ATP phosphoribosyltransferase: I5S86_23950; ATP phosphoribosyltransferase regulatory subunit: I5S86_26110.
(2) 1-(5-Phospho-D-ribosyl)-ATP <=> Phosphoribosyl-AMP. Reaction R04035.
(3) Phosphoribosyl-AMP <=> 5-(5-Phospho-D-ribosylaminoformimino)-1-(5-phosphoribosyl)-imidazole-4-carboxamide. Phosphoribosyl-AMP + H2O <=> 5-(5-Phospho-D-ribosylaminoformimino)-1-(5-phosphoribosyl)-imidazole-4-carboxamide (R04037, EC 3.5.4.19). Catalysed by phosphoribosyl-AMP cyclohydrolase: hisI (I5S86_03145).
(4) 5-(5-Phospho-D-ribosylaminoformimino)-1-(5-phosphoribosyl)-imidazole-4-carboxamide <=> N-(5'-Phospho-D-1'-ribulosylformimino)-5-amino-1-(5''-phospho-D-ribosyl)-4-imidazolecarboxamide (R04640, EC 5.3.1.16). Catalysed by phosphoribosylformimino-5-aminoimidazole carboxamide ribotide isomerase: hisA (I5S86_27410).
(5) N-(5'-Phospho-D-1'-ribulosylformimino)-5-amino-1-(5''-phospho-D-ribosyl)-4-imidazolecarboxamide <=> D-erythro-1-(Imidazol-4-yl)glycerol 3-phosphate. N-(5'-Phospho-D-1'-ribulosylformimino)-5-amino-1-(5''-phospho-D-ribosyl)-4-imidazolecarboxamide + L-Glutamine <=> D-erythro-1-(Imidazol-4-yl)glycerol 3-phosphate + 1-(5'-Phosphoribosyl)-5-amino-4-imidazolecarboxamide + L-Glutamate (R04558, EC 4.3.2.10). Catalysed by imidazole glycerol-phosphate synthase subunit HisF: hisF (I5S86_27405); imidazole glycerol-phosphate synthase subunit HisH: hisH (I5S86_27420).
(6) D-erythro-1-(Imidazol-4-yl)glycerol 3-phosphate <=> 3-(Imidazol-4-yl)-2-oxopropyl phosphate. D-erythro-1-(Imidazol-4-yl)glycerol 3-phosphate <=> 3-(Imidazol-4-yl)-2-oxopropyl phosphate + H2O (R03457, EC 4.2.1.19). Catalysed by imidazoleglycerol-phosphate dehydratase: hisB (I5S86_27425).
(7) 3-(Imidazol-4-yl)-2-oxopropyl phosphate <=> L-Histidinol phosphate. Reaction R03243.
(8) L-Histidinol phosphate <=> L-Histidinol. L-Histidinol phosphate + H2O <=> L-Histidinol + Orthophosphate (R03013, EC 3.1.3.15). Catalysed by histidinol-phosphatase: hisN (I5S86_15985).
(9) L-Histidinol <=> L-Histidinal. L-Histidinol + NAD+ <=> L-Histidinal + NADH + H+ (R03012, EC 1.1.1.23). Catalysed by histidinol dehydrogenase: hisD (I5S86_23945).
(10) L-Histidinal <=> L-Histidine. L-Histidinal + H2O + NAD+ <=> L-Histidine + NADH + H+ (R01163, EC 1.1.1.23). Catalysed by histidinol dehydrogenase: hisD.

Riboflavin biosynthesis, plants and bacteria, GTP => riboflavin/FMN/FAD (module M00125, complete in this genome):
(1) GTP <=> 2,5-Diamino-6-(5-phospho-D-ribosylamino)pyrimidin-4(3H)-one. GTP + 4 H2O <=> Formate + 2,5-Diamino-6-(5-phospho-D-ribosylamino)pyrimidin-4(3H)-one + 2 Orthophosphate (R00425, EC 3.5.4.25). Catalysed by GTP cyclohydrolase II: ribA (I5S86_03760); 3,4-dihydroxy 2-butanone 4-phosphate synthase / GTP cyclohydrolase II: I5S86_10540.
(2) 2,5-Diamino-6-(5-phospho-D-ribosylamino)pyrimidin-4(3H)-one <=> 5-Amino-6-(5'-phosphoribosylamino)uracil. 2,5-Diamino-6-(5-phospho-D-ribosylamino)pyrimidin-4(3H)-one + H2O <=> 5-Amino-6-(5'-phosphoribosylamino)uracil + Ammonia (R03459, EC 3.5.4.26). Catalysed by diaminohydroxyphosphoribosylaminopyrimidine deaminase / 5-amino-6-(5-phosphoribosylamino)uracil reductase: ribD (I5S86_03720).
(3) 5-Amino-6-(5'-phosphoribosylamino)uracil <=> 5-Amino-6-(5'-phospho-D-ribitylamino)uracil. 5-Amino-6-(5'-phospho-D-ribitylamino)uracil + NADP+ <=> 5-Amino-6-(5'-phosphoribosylamino)uracil + NADPH + H+ (R03458, EC 1.1.1.193). Catalysed by diaminohydroxyphosphoribosylaminopyrimidine deaminase / 5-amino-6-(5-phosphoribosylamino)uracil reductase: ribD.
(4) 5-Amino-6-(5'-phospho-D-ribitylamino)uracil <=> 5-Amino-6-(1-D-ribitylamino)uracil. Reaction R07280.
(5) New starting compound: D-Ribulose 5-phosphate <=> L-3,4-Dihydroxybutan-2-one 4-phosphate. D-Ribulose 5-phosphate <=> L-3,4-Dihydroxybutan-2-one 4-phosphate + Formate (R07281, EC 4.1.99.12). Catalysed by 3,4-dihydroxy 2-butanone 4-phosphate synthase: ribB (I5S86_03795); 3,4-dihydroxy 2-butanone 4-phosphate synthase / GTP cyclohydrolase II: I5S86_10540.
(6) 5-Amino-6-(1-D-ribitylamino)uracil + L-3,4-Dihydroxybutan-2-one 4-phosphate <=> 6,7-Dimethyl-8-(D-ribityl)lumazine. 5-Amino-6-(1-D-ribitylamino)uracil + L-3,4-Dihydroxybutan-2-one 4-phosphate <=> 6,7-Dimethyl-8-(D-ribityl)lumazine + 2 H2O + Orthophosphate (R04457, EC 2.5.1.78). Catalysed by 6,7-dimethyl-8-ribityllumazine synthase: ribE (I5S86_03735).
(7) 6,7-Dimethyl-8-(D-ribityl)lumazine <=> Riboflavin. Reaction R00066.
(8) Riboflavin <=> FMN. ATP + Riboflavin <=> ADP + FMN (R00549, EC 2.7.1.26). Catalysed by riboflavin kinase / FMN adenylyltransferase: ribF (I5S86_25490).
(9) FMN <=> FAD. ATP + FMN <=> Diphosphate + FAD (R00161, EC 2.7.7.2). Catalysed by riboflavin kinase / FMN adenylyltransferase: ribF.

Ubiquinone biosynthesis, prokaryotes, chorismate (+ polyprenyl-PP) => ubiquinol (module M00117, complete in this genome):
(1) Chorismate <=> 4-Hydroxybenzoate. Reaction R01302.
(2) 4-Hydroxybenzoate + all-trans-Polyprenyl diphosphate <=> 4-Hydroxy-3-polyprenylbenzoate. all-trans-Polyprenyl diphosphate + 4-Hydroxybenzoate <=> 4-Hydroxy-3-polyprenylbenzoate + Diphosphate (R05000, EC 2.5.1.39). Catalysed by 4-hydroxybenzoate polyprenyltransferase: ubiA (I5S86_01495).
(3) 4-Hydroxy-3-polyprenylbenzoate <=> 2-Polyprenylphenol. 2-Polyprenylphenol + CO2 <=> 4-Hydroxy-3-polyprenylbenzoate (R04985, EC 4.1.1.98). Catalysed by 4-hydroxy-3-polyprenylbenzoate decarboxylase: ubiD (I5S86_27950); flavin prenyltransferase: ubiX (I5S86_03895).
(4) 2-Polyprenylphenol <=> 2-Polyprenyl-6-hydroxyphenol. Reaction R08768.
(5) 2-Polyprenyl-6-hydroxyphenol <=> 2-Polyprenyl-6-methoxyphenol. 2-Polyprenyl-6-hydroxyphenol + S-Adenosyl-L-methionine <=> 2-Polyprenyl-6-methoxyphenol + S-Adenosyl-L-homocysteine (R08769, EC 2.1.1.222). Catalysed by 2-polyprenyl-6-hydroxyphenyl methylase / 3-demethylubiquinone-9 3-methyltransferase: I5S86_07685.
(6) 2-Polyprenyl-6-methoxyphenol <=> 2-Methoxy-6-all-trans-polyprenyl-1,4-benzoquinol. 2-Polyprenyl-6-methoxyphenol + Oxygen <=> 2-Methoxy-6-all-trans-polyprenyl-1,4-benzoquinol + H2O (R12658, EC 1.14.13.-). Catalysed by 2-octaprenyl-6-methoxyphenol hydroxylase: ubiH (I5S86_27885).
(7) 2-Methoxy-6-all-trans-polyprenyl-1,4-benzoquinol <=> 5-Methoxy-2-methyl-3-(all-trans-polyprenyl)benzene-1,4-diol. S-Adenosyl-L-methionine + 2-Methoxy-6-all-trans-polyprenyl-1,4-benzoquinol <=> S-Adenosyl-L-homocysteine + 5-Methoxy-2-methyl-3-(all-trans-polyprenyl)benzene-1,4-diol (R09737, EC 2.1.1.201). Catalysed by demethylmenaquinone methyltransferase / 2-methoxy-6-polyprenyl-1,4-benzoquinol methylase: ubiE (I5S86_03160).
(8) 5-Methoxy-2-methyl-3-(all-trans-polyprenyl)benzene-1,4-diol <=> 3-Demethylubiquinol. 5-Methoxy-2-methyl-3-(all-trans-polyprenyl)benzene-1,4-diol + Reduced acceptor + Oxygen <=> 3-Demethylubiquinol + Acceptor + H2O (R12067, EC 1.14.99.60). Catalysed by 3-demethoxyubiquinol 3-hydroxylase: coq7 (I5S86_26665).
(9) 3-Demethylubiquinol <=> Ubiquinol. S-Adenosyl-L-methionine + 3-Demethylubiquinol <=> S-Adenosyl-L-homocysteine + Ubiquinol (R12657, EC 2.1.1.64). Catalysed by 2-polyprenyl-6-hydroxyphenyl methylase / 3-demethylubiquinone-9 3-methyltransferase: I5S86_07685.

Heme biosynthesis, plants and bacteria, glutamate => heme (module M00121, complete in this genome):
(1) L-Glutamate <=> L-Glutamyl-tRNA(Glu). Reaction R05578.
(2) L-Glutamyl-tRNA(Glu) <=> (S)-4-Amino-5-oxopentanoate. Reaction R04109.
(3) (S)-4-Amino-5-oxopentanoate <=> 5-Aminolevulinate. Reaction R02272.
(4) 5-Aminolevulinate <=> Porphobilinogen. 2 5-Aminolevulinate <=> Porphobilinogen + 2 H2O (R00036, EC 4.2.1.24). Catalysed by porphobilinogen synthase: hemB (I5S86_11935).
(5) Porphobilinogen <=> Hydroxymethylbilane. 4 Porphobilinogen + H2O <=> Hydroxymethylbilane + 4 Ammonia (R00084, EC 2.5.1.61). Catalysed by hydroxymethylbilane synthase: hemC (I5S86_02170).
(6) Hydroxymethylbilane <=> Uroporphyrinogen III. Hydroxymethylbilane <=> Uroporphyrinogen III + H2O (R03165, EC 4.2.1.75). Catalysed by uroporphyrinogen-III synthase: I5S86_02175.
(7) Uroporphyrinogen III <=> Coproporphyrinogen III. Uroporphyrinogen III <=> Coproporphyrinogen III + 4 CO2 (R03197, EC 4.1.1.37). Catalysed by uroporphyrinogen decarboxylase: hemE (I5S86_02845).
(8) Coproporphyrinogen III <=> Protoporphyrinogen IX. Coproporphyrinogen III + Oxygen <=> Protoporphyrinogen IX + 2 CO2 + 2 H2O (R03220, EC 1.3.3.3). Catalysed by coproporphyrinogen III oxidase: hemF (I5S86_01160). Alternatively: Coproporphyrinogen III + 2 S-Adenosyl-L-methionine <=> Protoporphyrinogen IX + 2 CO2 + 2 L-Methionine + 2 5'-Deoxyadenosine (R06895, EC 1.3.98.3). Catalysed by oxygen-independent coproporphyrinogen III oxidase: hemN (I5S86_20730).
(9) Protoporphyrinogen IX => Protoporphyrin. Protoporphyrinogen IX + 3 Acceptor <=> Protoporphyrin + 3 Reduced acceptor (R12605, EC 1.3.99.-). Catalysed by protoporphyrinogen IX oxidase: hemJ (I5S86_26645).
(10) Protoporphyrin <=> Heme. Protoporphyrin + Fe2+ <=> Heme + 2 H+ (R00310, EC 4.98.1.1). Catalysed by protoporphyrin/coproporphyrin ferrochelatase: hemH (I5S86_24890).

Tryptophan biosynthesis, chorismate => tryptophan (module M00023, complete in this genome):
(1) Chorismate <=> Anthranilate. Chorismate + Ammonia <=> Anthranilate + Pyruvate + H2O (R00985, EC 4.1.3.27). Catalysed by anthranilate synthase component II: I5S86_26700. Alternatively: Chorismate + L-Glutamine <=> Anthranilate + Pyruvate + L-Glutamate (R00986, EC 4.1.3.27). Catalysed by anthranilate synthase component II: I5S86_26700.
(2) Anthranilate <=> N-(5-Phospho-D-ribosyl)anthranilate. N-(5-Phospho-D-ribosyl)anthranilate + Diphosphate <=> Anthranilate + 5-Phospho-alpha-D-ribose 1-diphosphate (R01073, EC 2.4.2.18). Catalysed by anthranilate phosphoribosyltransferase: trpD (I5S86_26695).
(3) N-(5-Phospho-D-ribosyl)anthranilate <=> 1-(2-Carboxyphenylamino)-1-deoxy-D-ribulose 5-phosphate. Reaction R03509.
(4) 1-(2-Carboxyphenylamino)-1-deoxy-D-ribulose 5-phosphate <=> Indoleglycerol phosphate. 1-(2-Carboxyphenylamino)-1-deoxy-D-ribulose 5-phosphate <=> Indoleglycerol phosphate + CO2 + H2O (R03508, EC 4.1.1.48). Catalysed by indole-3-glycerol phosphate synthase: trpC (I5S86_26690).
(5) Indoleglycerol phosphate <=> L-Tryptophan. L-Serine + Indoleglycerol phosphate <=> L-Tryptophan + D-Glyceraldehyde 3-phosphate + H2O (R02722, EC 4.2.1.20). Catalysed by tryptophan synthase beta chain: trpB (I5S86_01205).

Shikimate pathway, phosphoenolpyruvate + erythrose-4P => chorismate (module M00022, complete in this genome):
(1) Phosphoenolpyruvate + D-Erythrose 4-phosphate <=> 2-Dehydro-3-deoxy-D-arabino-heptonate 7-phosphate. Reaction R01826.
(2) 2-Dehydro-3-deoxy-D-arabino-heptonate 7-phosphate <=> 3-Dehydroquinate. 2-Dehydro-3-deoxy-D-arabino-heptonate 7-phosphate <=> 3-Dehydroquinate + Orthophosphate (R03083, EC 4.2.3.4). Catalysed by 3-dehydroquinate synthase: aroB (I5S86_02825).
(3) 3-Dehydroquinate <=> 3-Dehydroshikimate. 3-Dehydroquinate <=> 3-Dehydroshikimate + H2O (R03084, EC 4.2.1.10). Catalysed by 3-dehydroquinate dehydratase II: aroQ (I5S86_10435), aroQ (I5S86_25730).
(4) 3-Dehydroshikimate <=> Shikimate. Reaction R02413.
(5) Shikimate <=> Shikimate 3-phosphate. ATP + Shikimate <=> ADP + Shikimate 3-phosphate (R02412, EC 2.7.1.71). Catalysed by shikimate kinase: aroK (I5S86_02820).
(6) Shikimate 3-phosphate <=> 5-O-(1-Carboxyvinyl)-3-phosphoshikimate. Reaction R03460.
(7) 5-O-(1-Carboxyvinyl)-3-phosphoshikimate <=> Chorismate. 5-O-(1-Carboxyvinyl)-3-phosphoshikimate <=> Chorismate + Orthophosphate (R01714, EC 4.2.3.5). Catalysed by chorismate synthase: aroC (I5S86_08000).

Leucine biosynthesis, 2-oxoisovalerate => 2-oxoisocaproate (module M00432, complete in this genome):
(1) 3-Methyl-2-oxobutanoic acid + Acetyl-CoA <=> alpha-Isopropylmalate. alpha-Isopropylmalate + CoA <=> Acetyl-CoA + 3-Methyl-2-oxobutanoic acid + H2O (R01213, EC 2.3.3.13). Catalysed by 2-isopropylmalate synthase: leuA (I5S86_23660).
(2) alpha-Isopropylmalate <=> (2R,3S)-3-Isopropylmalate. alpha-Isopropylmalate <=> 2-Isopropylmaleate + H2O (R03968, EC 4.2.1.33). Catalysed by 3-isopropylmalate/(R)-2-methylmalate dehydratase large subunit: leuC (I5S86_00570), leuC (I5S86_08625); 3-isopropylmalate/(R)-2-methylmalate dehydratase small subunit: leuD (I5S86_00565), leuD (I5S86_08630). Then: (2R,3S)-3-Isopropylmalate <=> 2-Isopropylmaleate + H2O (R04001, EC 4.2.1.33). Catalysed by 3-isopropylmalate/(R)-2-methylmalate dehydratase large subunit: leuC; 3-isopropylmalate/(R)-2-methylmalate dehydratase small subunit: leuD.
(3) (2R,3S)-3-Isopropylmalate => 4-Methyl-2-oxopentanoate. (2R,3S)-3-Isopropylmalate + NAD+ <=> (2S)-2-Isopropyl-3-oxosuccinate + NADH + H+ (R04426, EC 1.1.1.85). Catalysed by 3-isopropylmalate dehydrogenase: leuB (I5S86_08640). Then: 4-Methyl-2-oxopentanoate + CO2 <=> (2S)-2-Isopropyl-3-oxosuccinate (R01652). Non-enzymatic.

dTDP-L-Rha biosynthesis, Glc-1P => dTDP-L-Rha (module M00793, complete in this genome):
(1) D-Glucose 1-phosphate <=> dTDP-glucose. dTTP + D-Glucose 1-phosphate <=> Diphosphate + dTDP-glucose (R02328, EC 2.7.7.24). Catalysed by glucose-1-phosphate thymidylyltransferase: rfbA (I5S86_07775).
(2) dTDP-glucose <=> dTDP-4-oxo-6-deoxy-D-glucose. dTDP-glucose <=> dTDP-4-oxo-6-deoxy-D-glucose + H2O (R06513, EC 4.2.1.46). Catalysed by dTDP-glucose 4,6-dehydratase: rfbB (I5S86_07785).
(3) dTDP-4-oxo-6-deoxy-D-glucose <=> dTDP-4-dehydro-beta-L-rhamnose (R06514, EC 5.1.3.13). Catalysed by dTDP-4-dehydrorhamnose 3,5-epimerase: rfbC (I5S86_07770), I5S86_21305, rfbC (I5S86_27595).
(4) dTDP-4-dehydro-beta-L-rhamnose <=> dTDP-L-rhamnose. dTDP-L-rhamnose + NADP+ <=> dTDP-4-dehydro-beta-L-rhamnose + NADPH + H+ (R02777, EC 1.1.1.133). Catalysed by dTDP-4-dehydrorhamnose reductase: I5S86_03660, rfbD (I5S86_07780), rfbD (I5S86_27600).

Phenylalanine biosynthesis, chorismate => phenylpyruvate => phenylalanine (module M00024, complete in this genome):
(1) Chorismate <=> Prephenate (R01715, EC 5.4.99.5). Catalysed by chorismate mutase / prephenate dehydratase: pheA (I5S86_07705).
(2) Prephenate <=> Phenylpyruvate. Prephenate <=> Phenylpyruvate + H2O + CO2 (R01373, EC 4.2.1.51). Catalysed by chorismate mutase / prephenate dehydratase: pheA.
(3) Phenylpyruvate <=> L-Phenylalanine. L-Phenylalanine + 2-Oxoglutarate <=> Phenylpyruvate + L-Glutamate (R00694, EC 2.6.1.57). Catalysed by aromatic-amino-acid transaminase: I5S86_08545.

Cysteine biosynthesis, serine => cysteine (module M00021, complete in this genome):
(1) L-Serine <=> O-Acetyl-L-serine. L-Serine + Acetyl-CoA <=> O-Acetyl-L-serine + CoA (R00586, EC 2.3.1.30). Catalysed by serine O-acetyltransferase: I5S86_16085.
(2) O-Acetyl-L-serine + Hydrogen sulfide <=> L-Cysteine. O-Acetyl-L-serine + Hydrogen sulfide <=> L-Cysteine + Acetate (R00897, EC 2.5.1.47). Catalysed by cysteine synthase: cysK (I5S86_22105).

C5 isoprenoid biosynthesis, non-mevalonate pathway (module M00096, partly present):
(1) D-Glyceraldehyde 3-phosphate + Pyruvate <=> 1-Deoxy-D-xylulose 5-phosphate. Pyruvate + D-Glyceraldehyde 3-phosphate <=> 1-Deoxy-D-xylulose 5-phosphate + CO2 (R05636, EC 2.2.1.7). Catalysed by 1-deoxy-D-xylulose-5-phosphate synthase: dxs (I5S86_03780).
(2) 1-Deoxy-D-xylulose 5-phosphate <=> 2-C-Methyl-D-erythritol 4-phosphate. Reaction R05688.
(3) 2-C-Methyl-D-erythritol 4-phosphate <=> 4-(Cytidine 5'-diphospho)-2-C-methyl-D-erythritol. 2-C-Methyl-D-erythritol 4-phosphate + CTP <=> 4-(Cytidine 5'-diphospho)-2-C-methyl-D-erythritol + Diphosphate (R05633, EC 2.7.7.60). Catalysed by 2-C-methyl-D-erythritol 4-phosphate cytidylyltransferase: ispD (I5S86_22995).
(4) 4-(Cytidine 5'-diphospho)-2-C-methyl-D-erythritol <=> 2-Phospho-4-(cytidine 5'-diphospho)-2-C-methyl-D-erythritol. 4-(Cytidine 5'-diphospho)-2-C-methyl-D-erythritol + ATP <=> 2-Phospho-4-(cytidine 5'-diphospho)-2-C-methyl-D-erythritol + ADP (R05634, EC 2.7.1.148). Catalysed by 4-diphosphocytidyl-2-C-methyl-D-erythritol kinase: ispE (I5S86_24965).
(5) 2-Phospho-4-(cytidine 5'-diphospho)-2-C-methyl-D-erythritol <=> 2-C-Methyl-D-erythritol 2,4-cyclodiphosphate. 2-Phospho-4-(cytidine 5'-diphospho)-2-C-methyl-D-erythritol <=> 2-C-Methyl-D-erythritol 2,4-cyclodiphosphate + CMP (R05637, EC 4.6.1.12). Catalysed by 2-C-methyl-D-erythritol 2,4-cyclodiphosphate synthase: ispF (I5S86_22975).
(6) 2-C-Methyl-D-erythritol 2,4-cyclodiphosphate <=> 1-Hydroxy-2-methyl-2-butenyl 4-diphosphate. 2-C-Methyl-D-erythritol 2,4-cyclodiphosphate + 2 Reduced ferredoxin <=> 1-Hydroxy-2-methyl-2-butenyl 4-diphosphate + H2O + 2 Oxidized ferredoxin (R08689, EC 1.17.7.1). Catalysed by (E)-4-hydroxy-3-methylbut-2-enyl-diphosphate synthase: ispG (I5S86_24335). Alternatively: 1-Hydroxy-2-methyl-2-butenyl 4-diphosphate + H2O + Oxidized flavodoxin <=> 2-C-Methyl-D-erythritol 2,4-cyclodiphosphate + Reduced flavodoxin (R10859, EC 1.17.7.3). Catalysed by (E)-4-hydroxy-3-methylbut-2-enyl-diphosphate synthase: ispG.
(7) 1-Hydroxy-2-methyl-2-butenyl 4-diphosphate <=> Isopentenyl diphosphate. 1-Hydroxy-2-methyl-2-butenyl 4-diphosphate + 2 Reduced ferredoxin + 2 H+ <=> Isopentenyl diphosphate + 2 Oxidized ferredoxin + H2O (R05884, EC 1.17.7.4). Catalysed by 4-hydroxy-3-methylbut-2-en-1-yl diphosphate reductase: ispH (I5S86_25470).
(8) Isopentenyl diphosphate <=> Dimethylallyl diphosphate. Reaction R01123.

Siroheme biosynthesis, glutamyl-tRNA => siroheme (module M00846, partly present):
(1) L-Glutamyl-tRNA(Glu) <=> (S)-4-Amino-5-oxopentanoate. Reaction R04109.
(2) (S)-4-Amino-5-oxopentanoate <=> 5-Aminolevulinate. Reaction R02272.
(3) 5-Aminolevulinate <=> Porphobilinogen. Reaction R00036 (hemB), as in step 4 of module M00121.
(4) Porphobilinogen <=> Hydroxymethylbilane. Reaction R00084 (hemC), as in step 5 of module M00121.
(5) Hydroxymethylbilane <=> Uroporphyrinogen III. Reaction R03165 (I5S86_02175), as in step 6 of module M00121.
(6) Uroporphyrinogen III <=> Precorrin 2. 2 S-Adenosyl-L-methionine + Uroporphyrinogen III <=> 2 S-Adenosyl-L-homocysteine + Precorrin 2 (R03194, EC 2.1.1.107). Catalysed by uroporphyrin-III C-methyltransferase / precorrin-2 dehydrogenase / sirohydrochlorin ferrochelatase: cobA (I5S86_19815); uroporphyrin-III C-methyltransferase: cobA (I5S86_08950).
(7) Precorrin 2 <=> Sirohydrochlorin. Precorrin 2 + NAD+ <=> Sirohydrochlorin + NADH + H+ (R03947, EC 1.3.1.76). Catalysed by uroporphyrin-III C-methyltransferase / precorrin-2 dehydrogenase / sirohydrochlorin ferrochelatase: cobA.
(8) Sirohydrochlorin <=> Siroheme. Siroheme + 2 H+ <=> Fe2+ + Sirohydrochlorin (R02864, EC 4.99.1.4). Catalysed by uroporphyrin-III C-methyltransferase / precorrin-2 dehydrogenase / sirohydrochlorin ferrochelatase: cobA.

Lysine biosynthesis, DAP aminotransferase pathway, aspartate => lysine (module M00527, partly present):
(1) L-Aspartate <=> 4-Phospho-L-aspartate. Reaction R00480.
(2) 4-Phospho-L-aspartate <=> L-Aspartate 4-semialdehyde. L-Aspartate 4-semialdehyde + Orthophosphate + NADP+ <=> 4-Phospho-L-aspartate + NADPH + H+ (R02291, EC 1.2.1.11). Catalysed by aspartate-semialdehyde dehydrogenase: asd (I5S86_08645).
(3) L-Aspartate 4-semialdehyde <=> (2S,4S)-4-Hydroxy-2,3,4,5-tetrahydrodipicolinate. Reaction R10147.
(4) (2S,4S)-4-Hydroxy-2,3,4,5-tetrahydrodipicolinate <=> 2,3,4,5-Tetrahydrodipicolinate. 2,3,4,5-Tetrahydrodipicolinate + NAD+ + H2O <=> (2S,4S)-4-Hydroxy-2,3,4,5-tetrahydrodipicolinate + NADH + H+ (R04198, EC 1.17.1.8). Catalysed by 4-hydroxy-tetrahydrodipicolinate reductase: dapB (I5S86_04455). Alternatively: 2,3,4,5-Tetrahydrodipicolinate + NADP+ + H2O <=> (2S,4S)-4-Hydroxy-2,3,4,5-tetrahydrodipicolinate + NADPH + H+ (R04199, EC 1.17.1.8). Catalysed by 4-hydroxy-tetrahydrodipicolinate reductase: dapB.
(5) 2,3,4,5-Tetrahydrodipicolinate <=> LL-2,6-Diaminoheptanedioate. Reaction R07613.
(6) LL-2,6-Diaminoheptanedioate <=> meso-2,6-Diaminoheptanedioate (R02735, EC 5.1.1.7). Catalysed by diaminopimelate epimerase: dapF (I5S86_02110).
(7) meso-2,6-Diaminoheptanedioate <=> L-Lysine. meso-2,6-Diaminoheptanedioate <=> L-Lysine + CO2 (R00451, EC 4.1.1.20). Catalysed by diaminopimelate decarboxylase: lysA (I5S86_02115), lysA (I5S86_11260).

Glyoxylate cycle (module M00012, partly present):
(1) Acetyl-CoA + Oxaloacetate <=> Citrate. Citrate + CoA <=> Acetyl-CoA + H2O + Oxaloacetate (R00351, EC 2.3.3.1, 2.3.3.5). Catalysed by citrate synthase: gltA (I5S86_20420); 2-methylcitrate synthase: prpC (I5S86_09780).
(2) Citrate <=> cis-Aconitate. Citrate <=> cis-Aconitate + H2O (R01325, EC 4.2.1.3). Catalysed by aconitate hydratase: acnA (I5S86_09065); aconitate hydratase 2 / 2-methylisocitrate dehydratase: acnB (I5S86_09800).
(3) cis-Aconitate <=> Isocitrate. Isocitrate <=> cis-Aconitate + H2O (R01900, EC 4.2.1.3). Catalysed by aconitate hydratase: acnA; aconitate hydratase 2 / 2-methylisocitrate dehydratase: acnB.
(4) Isocitrate <=> Glyoxylate. Isocitrate <=> Succinate + Glyoxylate (R00479, EC 4.1.3.1). Catalysed by isocitrate/methylisocitrate lyase: aceA (I5S86_18465).
(5) Acetyl-CoA + Glyoxylate <=> (S)-Malate. (S)-Malate + CoA <=> Acetyl-CoA + H2O + Glyoxylate (R00472, EC 2.3.3.9). Catalysed by malate synthase: I5S86_27055.
(6) (S)-Malate <=> Oxaloacetate. Reaction R00342.

Ornithine-ammonia cycle (module M00978, partly present):
(1) Ammonia <=> L-Glutamine. ATP + L-Glutamate + Ammonia <=> ADP + Orthophosphate + L-Glutamine (R00253, EC 6.3.1.2). Catalysed by glutamine synthetase: I5S86_01585, I5S86_02300, I5S86_02305, glnA (I5S86_02980), I5S86_10130, glnT (I5S86_14540), I5S86_16025, I5S86_17325, I5S86_21420, I5S86_21960.
(2) L-Glutamine <=> Carbamoyl phosphate. 2 ATP + L-Glutamine + HCO3- + H2O <=> 2 ADP + Orthophosphate + L-Glutamate + Carbamoyl phosphate (R00575, EC 6.3.5.5). Catalysed by carbamoyl-phosphate synthase large subunit: carB (I5S86_04465); carbamoyl-phosphate synthase small subunit: carA (I5S86_04460).
(3) Carbamoyl phosphate <=> L-Citrulline. Carbamoyl phosphate + L-Ornithine <=> Orthophosphate + L-Citrulline (R01398, EC 2.1.3.3). Catalysed by ornithine carbamoyltransferase: argF (I5S86_06585), I5S86_23825.
(4) L-Citrulline <=> N-(L-Arginino)succinate. ATP + L-Citrulline + L-Aspartate <=> AMP + Diphosphate + N-(L-Arginino)succinate (R01954, EC 6.3.4.5). Catalysed by argininosuccinate synthase: I5S86_06630.
(5) N-(L-Arginino)succinate <=> L-Arginine. N-(L-Arginino)succinate <=> Fumarate + L-Arginine (R01086, EC 4.3.2.1). Catalysed by argininosuccinate lyase: argH (I5S86_02160).
(6) L-Arginine <=> CO2 + Ammonia. Reaction R13308.

Threonine biosynthesis, aspartate => homoserine => threonine (module M00018, partly present):
(1) L-Aspartate <=> 4-Phospho-L-aspartate. Reaction R00480.
(2) 4-Phospho-L-aspartate <=> L-Aspartate 4-semialdehyde. Reaction R02291 (asd), as in step 2 of module M00527.
(3) L-Aspartate 4-semialdehyde <=> L-Homoserine. L-Homoserine + NAD+ <=> L-Aspartate 4-semialdehyde + NADH + H+ (R01773, EC 1.1.1.3). Catalysed by homoserine dehydrogenase: I5S86_23410. Alternatively: L-Homoserine + NADP+ <=> L-Aspartate 4-semialdehyde + NADPH + H+ (R01775, EC 1.1.1.3). Catalysed by homoserine dehydrogenase: I5S86_23410.
(4) L-Homoserine <=> O-Phospho-L-homoserine. ATP + L-Homoserine <=> ADP + O-Phospho-L-homoserine (R01771, EC 2.7.1.39). Catalysed by homoserine kinase type II: I5S86_00285.
(5) O-Phospho-L-homoserine <=> L-Threonine. Reaction R01466.

Trehalose biosynthesis, D-glucose-1P => trehalose (module M00565, partly present):
(1) D-Glucose 1-phosphate <=> ADP-glucose. Reaction R00948.
(2) ADP-glucose <=> Amylose. ADP-glucose + Amylose <=> ADP + Amylose (R02421, EC 2.4.1.21). Catalysed by starch synthase: glgA (I5S86_10025).
(3) Amylose <=> Starch (R02110, EC 2.4.1.18). Catalysed by 1,4-alpha-glucan branching enzyme: glgB (I5S86_09990).
(4) Starch <=> Maltodextrin. Starch + n H2O <=> (n+1) Maltodextrin (R11261, EC 3.2.1.68). Catalysed by isoamylase: glgX (I5S86_10000).
(5) Maltodextrin <=> 1-alpha-D-[(1->4)-alpha-D-Glucosyl](n-1)-alpha-D-glucopyranoside. Reaction R01824.
(6) 1-alpha-D-[(1->4)-alpha-D-Glucosyl](n-1)-alpha-D-glucopyranoside <=> alpha,alpha-Trehalose. 1-alpha-D-[(1->4)-alpha-D-Glucosyl](n-1)-alpha-D-glucopyranoside + H2O <=> alpha,alpha-Trehalose + Maltodextrin (R11256, EC 3.2.1.141). Catalysed by maltooligosyltrehalose trehalohydrolase: treZ (I5S86_10020).

C10-C20 isoprenoid biosynthesis, bacteria (module M00364, partly present):
(1) Dimethylallyl diphosphate + Isopentenyl diphosphate <=> Geranyl diphosphate. Dimethylallyl diphosphate + Isopentenyl diphosphate <=> Diphosphate + Geranyl diphosphate (R01658, EC 2.5.1.1). Catalysed by geranylgeranyl diphosphate synthase, type II: ispA (I5S86_03785).
(2) Geranyl diphosphate + Isopentenyl diphosphate <=> trans,trans-Farnesyl diphosphate. Geranyl diphosphate + Isopentenyl diphosphate <=> Diphosphate + trans,trans-Farnesyl diphosphate (R02003, EC 2.5.1.10). Catalysed by geranylgeranyl diphosphate synthase, type II: ispA.
(3) trans,trans-Farnesyl diphosphate + Isopentenyl diphosphate <=> Geranylgeranyl diphosphate. trans,trans-Farnesyl diphosphate + Isopentenyl diphosphate <=> Diphosphate + Geranylgeranyl diphosphate (R02061, EC 2.5.1.29). Catalysed by geranylgeranyl diphosphate synthase, type II: ispA.

Further reactions:
* OPC8-CoA <=> trans-2-Enoyl-OPC8-CoA. OPC8-CoA + FAD <=> trans-2-Enoyl-OPC8-CoA + FADH2 (R07888, EC 1.3.3.6). Catalysed by acyl-CoA oxidase: I5S86_25960.
* 3-Oxo-OPC8-CoA <=> OPC6-CoA. OPC6-CoA + Acetyl-CoA <=> CoA + 3-Oxo-OPC8-CoA (R07891, EC 2.3.1.16). Catalysed by acetyl-CoA acyltransferase: fadA (I5S86_09180), I5S86_18880.
* OPC6-CoA <=> trans-2-Enoyl-OPC6-CoA. OPC6-CoA + FAD <=> trans-2-Enoyl-OPC6-CoA + FADH2 (R07892, EC 1.3.3.6). Catalysed by acyl-CoA oxidase: I5S86_25960.
* 3-Oxo-OPC6-CoA <=> OPC4-CoA. OPC4-CoA + Acetyl-CoA <=> CoA + 3-Oxo-OPC6-CoA (R07895, EC 2.3.1.16). Catalysed by acetyl-CoA acyltransferase: fadA, I5S86_18880.
* OPC4-CoA <=> trans-2-Enoyl-OPC4-CoA. OPC4-CoA + FAD <=> trans-2-Enoyl-OPC4-CoA + FADH2 (R07896, EC 1.3.3.6). Catalysed by acyl-CoA oxidase: I5S86_25960.
* 3-Oxo-OPC4-CoA <=> (+)-7-Isojasmonic acid CoA. (+)-7-Isojasmonic acid CoA + Acetyl-CoA <=> CoA + 3-Oxo-OPC4-CoA (R07899, EC 2.3.1.16). Catalysed by acetyl-CoA acyltransferase: fadA, I5S86_18880.
* Acetyl-CoA <=> Acetoacetyl-CoA. 2 Acetyl-CoA <=> CoA + Acetoacetyl-CoA (R00238, EC 2.3.1.16, 2.3.1.9). Catalysed by acetyl-CoA C-acetyltransferase: I5S86_04935, I5S86_11645, I5S86_12435, I5S86_20110, I5S86_25620; acetyl-CoA acyltransferase: fadA, I5S86_18880.
* trans-Anhydromevalonate 5-phosphate <=> Isopentenyl phosphate. trans-Anhydromevalonate 5-phosphate <=> Isopentenyl phosphate + CO2 (R12895, EC 4.1.1.126). Catalysed by flavin prenyltransferase: ubiX.
* Glycolate + Oxygen <=> Glyoxylate + Hydrogen peroxide (R00475, EC 1.1.3.15). Catalysed by glycolate dehydrogenase FAD-linked subunit: glcD (I5S86_12465); glycolate dehydrogenase FAD-binding subunit: glcE (I5S86_12460); glycolate dehydrogenase iron-sulfur subunit: glcF (I5S86_12455).
* Hydrogen peroxide <=> Oxygen. 2 Hydrogen peroxide <=> Oxygen + 2 H2O (R00009, EC 1.11.1.6). Catalysed by catalase: katE (I5S86_00315), I5S86_11510.
* Glycine <=> L-Serine. 5,10-Methylenetetrahydrofolate + Glycine + H2O <=> Tetrahydrofolate + L-Serine (R00945, EC 2.1.2.1). Catalysed by glycine hydroxymethyltransferase: I5S86_25245.
* Hydroxypyruvate <=> D-Glycerate. D-Glycerate + NAD+ <=> Hydroxypyruvate + NADH + H+ (R01388, EC 1.1.1.81). Catalysed by glyoxylate/hydroxypyruvate/2-ketogluconate reductase: I5S86_05355.
* Hydroxypyruvate <=> D-Glycerate. D-Glycerate + NADP+ <=> Hydroxypyruvate + NADPH + H+ (R01392, EC 1.1.1.79, 1.1.1.81). Catalysed by glyoxylate/hydroxypyruvate/2-ketogluconate reductase: I5S86_05355.
* Glycine <=> Ammonia. Glycine + Tetrahydrofolate + NAD+ <=> 5,10-Methylenetetrahydrofolate + Ammonia + CO2 + NADH + H+ (R01221, EC 1.4.1.27). Catalysed by dihydrolipoyl dehydrogenase: lpdA (I5S86_00470), lpdA (I5S86_20385), lpdA (I5S86_21445); glycine cleavage system T protein (aminomethyltransferase): gcvT (I5S86_23860), gcvT (I5S86_27860); glycine cleavage system H protein: gcvH (I5S86_23845), gcvH (I5S86_27855).
* Demethylmenaquinol <=> Menaquinol. Demethylmenaquinol + S-Adenosyl-L-methionine <=> Menaquinol + S-Adenosyl-L-homocysteine (R09736, EC 2.1.1.163). Catalysed by demethylmenaquinone methyltransferase / 2-methoxy-6-polyprenyl-1,4-benzoquinol methylase: ubiE.
* D-Mannose 6-phosphate <=> D-Mannose 1-phosphate (R01818, EC 5.4.2.8). Catalysed by phosphomannomutase / phosphoglucomutase: I5S86_01630, I5S86_07745.
* Anthraniloyl-CoA <=> 2-Methylquinolin-4-ol. Anthraniloyl-CoA + 2 Malonyl-CoA <=> 2-Methylquinolin-4-ol + 3 CO2 + 3 CoA (R12049, EC 2.3.1.-). Catalysed by acyl carrier protein: acpP (I5S86_08480), I5S86_14930.
* Indoleglycerol phosphate <=> Indole. Indoleglycerol phosphate <=> Indole + D-Glyceraldehyde 3-phosphate (R02340, EC 4.2.1.20). Catalysed by tryptophan synthase beta chain: trpB.
* L-4-Hydroxyphenylglycine + L-Arginine + L-Serine <=> Nocardicin G. 5 ATP + 3 L-4-Hydroxyphenylglycine + L-Arginine + L-Serine + H2O <=> 5 AMP + 5 Diphosphate + Nocardicin G + L-4-Hydroxyphenylglycyl-L-arginine (R10880). Catalysed by MbtH protein: I5S86_11795.
